One subsystem of blankName (QuantitativeBiology/ai-hackathon-humangem), a genome-scale metabolic model of Homo sapiens: 11 reactions and 8 genes.

1. Pregnenolone:NAD+ 3-oxidoreductase, EC 1.1.1.145
   NAD+ + pregnenolone → H+ + NADH + pregn-5-ene-3,20-dione  (cytosol)
   Genes: HSD3B1 or HSD3B2
   Evidence: PMID 2243100, 2770297, 1944309, 12832414

2. MAR01980, EC 5.3.3.1
   pregn-5-ene-3,20-dione → progesterone  (cytosol)
   Genes: HSD3B1 or HSD3B2
   Evidence: PMID 2243100, 2770297, 1944309, 12832414

3. MAR01981, EC 1.14.99.9
   H+ + NADPH + O2 + progesterone → 17alpha-hydroxyprogesterone + H2O + NADP+  (cytosol)
   Genes: CYP17A1
   Evidence: PMID 10406467

4. MAR01985, EC 1.14.99.-
   17alpha-hydroxyprogesterone + NADPH + O2 → 4-androstene-3,17-dione + acetate + H2O + NADP+  (cytosol)
   Genes: CYP17A1 or BCO2
   Evidence: PMID 7578007, 10049998, 10049998, 7578007

5. MAR01988, EC 1.14.99.10
   17alpha-hydroxyprogesterone + H+ + NADPH + O2 → 11-deoxycortisol + H2O + NADP+  (cytosol)
   Genes: CYP21A2
   Evidence: PMID 3487786, 3038528

6. MAR01987, EC 1.14.99.-
   17alpha-hydroxyprogesterone + NADPH + O2 ⇌ 4-androstene-3,17-dione + acetate + H2O + NADP+  (endoplasmic reticulum)
   Genes: CYP17A1 or BCO2
   Evidence: PMID 7578007, 10049998, 10049998, 7578007

7. steroid,reduced ferredoxin:oxygen oxidoreductase (11-hydroxylating), EC 1.14.15.4
   11-deoxycortisol + H+ + NADPH + O2 → cortisol + H2O + NADP+  (mitochondria)
   Genes: CYP11B1 or CYP11B2
   Evidence: PMID 2592361, 1741400, 9536209

8. MAR02000, EC 1.14.15.4, 1.14.99.-
   cortisol + H+ + 2 NADPH + O2 → 11beta-hydroxyandrost-4-ene-3,17-dione + acetate + 2 H2O + 2 NADP+  (mitochondria)
   Genes: CYP17A1 or CYP11B1 or CYP11B2 or BCO2
   Evidence: PMID 10049998

9. Cortisol:NADP+ 11-oxidoreductase, EC 1.1.1.146
   cortisol + NADP+ → cortisone + H+ + NADPH  (cytosol)
   Genes: HSD11B1
   Evidence: PMID 1885595

10. MAR01999, EC 1.14.15.4, 1.14.99.9
   cortisol + H+ + 2 NADPH + O2 → 11beta-hydroxyandrost-4-ene-3,17-dione + acetate + 2 H2O + 2 NADP+  (cytosol)
   Genes: CYP17A1 or CYP11B1 or CYP11B2 or BCO2
   Evidence: PMID 10049998

11. MAR02001, EC 1.14.15.4, 1.14.99.-
   cortisol + H+ + 2 NADPH + O2 → 11beta-hydroxyandrost-4-ene-3,17-dione + acetate + 2 H2O + 2 NADP+  (endoplasmic reticulum)
   Genes: CYP17A1 or CYP11B1 or CYP11B2 or BCO2
   Evidence: PMID 10049998

Subsystem: Glucocorticoid biosynthesis